Generic genome-scale metabolic model of Homo sapiens (saracardoso/Metabolic_Models): Nicotinate and nicotinamide metabolism
Organism: Homo sapiens
32 reactions and 48 genes.

- isocitrate + NADP+ => AKG + CO2 + NADPH in the peroxisome. HMR_0712 (EC 1.1.1.42), encoded by IDH1 or IDH2. PMID 15173171, 10521434.
- 2 ferricytochrome B5 + NADH <=> 2 ferrocytochrome B5 + H+ + NAD+ in the cytosol. HMR_3992 (EC 1.6.2.2), encoded by CYB5R4 or CYB5R3 or CYB5R1 or CYB5R2 or CYB5R5. PMID 2500149, 6841358, 7294831, 8143727.
- 3-hydroxyanthranilate + O2 => 2-amino-3-carboxymuconate semialdehyde + H+ in the cytosol. HMR_4228 (EC 1.13.11.6), encoded by HAAO. PMID 12007609.
- H2O + NAD+ => AMP + 2 H+ + nicotinamide D-ribonucleotide in the cytosol. HMR_4263 (EC 3.6.1.22), encoded by NUDT12.
- H2O + nicotinamide D-ribonucleotide => H+ + NH3 + nicotinate ribonucleotide in the cytosol. HMR_4259 (EC 3.5.1.42), no gene assigned. PMID 7021549.
- H2O + nicotinate ribonucleotide => nicotinate D-ribonucleoside + Pi in the cytosol. HMR_4252 (EC 3.1.3.5), encoded by ACP3 or NT5C2 or NT5C1A or NT5C3A or NT5C or NT5E or NT5C3B or RBAK or NT5C1B or NT5M or NT5C1B-RDH14. PMID 11690631, 17405878, 6284244, 7999131.
- ATP + nicotinate D-ribonucleoside => ADP + H+ + nicotinate ribonucleotide in the cytosol. HMR_4253, encoded by NMRK2 or NMRK1.
- H+ + nicotinate + PRPP <=> nicotinate ribonucleotide + PPi in the cytosol. HMR_4254 (EC 2.4.2.11), encoded by NAPRT. PMID 17604275.
- ATP + H+ + nicotinate ribonucleotide <=> deamido-NAD + PPi in the cytosol. HMR_4257 (EC 2.7.7.1, 2.7.7.18), encoded by NMNAT2 or NMNAT3 or NMNAT1.
- deamido-NAD + H2O => AMP + 2 H+ + nicotinate ribonucleotide in the cytosol. HMR_4255 (EC 3.6.1.22, 3.6.1.9), encoded by NUDT12 or ENPP3 or ENPP1. PMID 11579996, 11946484.
- ATP + deamido-NAD + glutamine + H2O => AMP + glutamate + H+ + NAD+ + PPi in the cytosol. HMR_4260 (EC 6.3.5.1), encoded by NADSYN1. PMID 11947665, 12547821, 2107886.
- ATP + deamido-NAD + NH3 => AMP + NAD+ + PPi in the cytosol. HMR_4261 (EC 6.3.5.1), encoded by NADSYN1.
- nicotinate D-ribonucleoside + Pi => H+ + nicotinate + ribose-1-phosphate in the cytosol. HMR_4662 (EC 2.4.2.1), encoded by PNP. PMID 2301, 37803.
- H+ + nicotinamide + ribose-1-phosphate <=> nicotinamide ribonucleoside + Pi in the cytosol. HMR_8791 (EC 2.4.2.1), encoded by PNP.
- ATP + nicotinamide ribonucleoside => ADP + H+ + nicotinamide D-ribonucleotide in the cytosol. HMR_4265 (EC 2.7.1.22), encoded by NMRK2 or NMRK1.
- nicotinamide D-ribonucleotide + PPi <=> H+ + nicotinamide + PRPP in the cytosol. HMR_4262 (EC 2.4.2.12), encoded by NAMPT. PMID 12555668, 1443581, 14612543, 4344987, 6176238.
- nicotinamide + SAM => 1-methylnicotinamide + SAH in the cytosol. HMR_7676 (EC 2.1.1.1), encoded by NNMT.
- 2 H+ + PRPP + quinolinate => CO2 + nicotinate ribonucleotide + PPi in the cytosol. HMR_4251 (EC 2.4.2.19), encoded by QPRT. PMID 17868694.
- H2O + nicotinamide D-ribonucleotide => nicotinamide ribonucleoside + Pi in the cytosol. HMR_4264 (EC 3.1.3.5), encoded by ACP3 or NT5C2 or NT5C1A or NT5C3A or NT5C or NT5E or NT5C3B or NT5C1B or NT5M or NT5C1B-RDH14.
- ATP + H+ + nicotinamide D-ribonucleotide => NAD+ + PPi in the cytosol. Nicotinamide-Nucleotide Adenylyltransferase (EC 2.7.4.6), encoded by NMNAT2 or NMNAT3.
- ATP + H+ + nicotinamide D-ribonucleotide => NAD+ + PPi in the mitochondria. HMR_4267 (EC 2.7.7.1), encoded by NMNAT2 or NMNAT3 or NMNAT1.
- ATP + NAD+ => ADP + H+ + NADP+ in the cytosol. HMR_4269 (EC 2.7.1.23), encoded by NADK or NADK2. PMID 11594753.
- H2O + NADP+ => NAD+ + Pi in the cytosol. HMR_4270 (EC 3.1.3.2), encoded by ACP3 or ACP5 or ACP4 or ACP1 or PXYLP1 or ACP6 or ACP7.
- ATP + H+ + nicotinate ribonucleotide <=> deamido-NAD + PPi in the nucleus. HMR_4276 (EC 2.7.7.1), encoded by NMNAT1.
- ATP + deamido-NAD + NH3 => AMP + NAD+ + PPi in the nucleus. HMR_4278 (EC 6.3.5.1), encoded by NADSYN1.
- H2O + NAD+ => ADP-ribose + H+ + nicotinamide in the extracellular. HMR_7142 (EC 3.2.2.5), encoded by CD38 or BST1.
- H2O + NAD+ => ADP-ribose + H+ + nicotinamide in the cytosol. HMR_7143 (EC 3.2.2.5), encoded by CD38 or BST1.
- [protein]-L-arginine + NAD+ => [protein]-omega-N-(ADP-D-ribosyl)-L-arginine + H+ + nicotinamide in the cytosol. HMR_7623 (EC 2.4.2.31), encoded by SIRT6 or ART4 or ART1 or ART3 or ART5.
- [protein]-L-arginine + H2O + NAD+ => [protein] + H+ + N(omega)-(ADP-D-ribosyl)-L-arginine + nicotinamide in the cytosol. HMR_7625 (EC 2.4.2.31), encoded by SIRT6 or ART4 or ART1 or ART3 or ART5.
- H2O + NADP+ => ADP-ribose-2-phosphate + H+ + nicotinamide in the cytosol. HMR_7627 (EC 3.2.2.5), encoded by CD38 or BST1.
- H2O + NADP+ => ADP-ribose-2-phosphate + H+ + nicotinamide in the extracellular. HMR_8788 (EC 3.2.2.5), encoded by CD38 or BST1.
- ATP + H+ + nicotinamide D-ribonucleotide => NAD+ + PPi in the nucleus. HMR_8790 (EC 2.7.7.1), encoded by NMNAT1.